Cardiolipin Biosynthesis CL(16:0/18:0/14:0/22:5(4Z,7Z,10Z,13Z,16Z)) (SMP0693504)

Organism: Rattus norvegicus
Category: Metabolite Pathway / Metabolic
Propagated by homology from SMP0238023

Description
Cardiolipin (CL) is an important component of the inner mitochondrial membrane where it constitutes about 20% of the total lipid composition. It is essential for the optimal function of numerous enzymes that are involved in mitochondrial energy metabolism (Wikipedia). Cardiolipin biosynthesis occurs mainly in the mitochondria, but there also exists an alternative synthesis route for CDP-diacylglycerol that takes place in the endoplasmic reticulum. This second route may supplement this pathway. All membrane-localized enzymes are coloured dark green in the image. First, dihydroxyacetone phosphate (or glycerone phosphate) from glycolysis is used by the cytosolic enzyme glycerol-3-phosphate dehydrogenase [NAD(+)] to synthesize sn-glycerol 3-phosphate. Second, the mitochondrial outer membrane enzyme glycerol-3-phosphate acyltransferase esterifies an acyl-group to the sn-1 position of sn-glycerol 3-phosphate to form 1-acyl-sn-glycerol 3-phosphate (lysophosphatidic acid or LPA). Third, the enzyme 1-acyl-sn-glycerol-3-phosphate acyltransferase converts LPA into phosphatidic acid (PA or 1,2-diacyl-sn-glycerol 3-phosphate) by esterifying an acyl-group to the sn-2 position of the glycerol backbone. PA is then transferred to the inner mitochondrial membrane to continue cardiolipin synthesis. Fourth, magnesium-dependent phosphatidate cytidylyltransferase catalyzes the conversion of PA into CDP-diacylglycerol. Fifth, CDP-diacylglycerol--glycerol-3-phosphate 3-phosphatidyltransferase synthesizes phosphatidylglycerophosphate (PGP). Sixth, phosphatidylglycerophosphatase and protein-tyrosine phosphatase dephosphorylates PGP to form phosphatidylglycerol (PG). Last, cardiolipin synthase catalyzes the synthesis of cardiolipin by transferring a phosphatidyl group from a second CDP-diacylglycerol to PG. It requires a divalent metal cation cofactor.

References
PMID 15057822, PMID 22673903, PMID 15489334, PMID 15632090